One subsystem of Path2Models BMID000000141732, a genome-scale metabolic model of Pasteurella multocida (strain HN06): 15 reactions and 14 genes.
The model assigns no subsystems; reactions are grouped by the KEGG pathway of their KEGG reaction, so a group may be only a fragment of its pathway. Arrows are two-way because the pipeline did not curate directions.

reaction | equation | compartment | EC | gene rule | PMID
protoheme ferro-lyase (protoporphyrin-forming) | 2 H(+) + heme b <=> Fe(2+) + Protoporphyrin | intracellular | 4.99.1.1 | PMCN06_0859 | -
Fe(II):oxygen oxidoreductase | 4 H(+) + 4 Fe(2+) + dioxygen <=> 4 Fe(3+) + 2 H2O | intracellular | 1.16.3.1 | PMCN06_0726 or PMCN06_0727 | -
protoporphyrinogen IX:menaquinone oxidoreductase | Protoporphyrin + 3 Menaquinol <=> protoporphyrinogen(2-) + 3 Menaquinone | intracellular | 1.3.5.3 | PMCN06_1764 | -
coproporphyrinogen-III:S-adenosyl-L-methionine oxidoreductase(decarboxylating) | 2 CO(2) + 2 5'-deoxyadenosine + protoporphyrinogen(2-) + 2 L-methionine zwitterion <=> 2 S-adenosyl-L-methionine + coproporphyrinogen III(4-) | intracellular | 1.3.99.22 | PMCN06_1537 or PMCN06_2189 | -
S-adenosyl-L-methionine:uroporphyrin-III C-methyltransferase | H(+) + 2 S-adenosyl-L-homocysteine + dihydrosirohydrochlorin <=> 2 S-adenosyl-L-methionine + uroporphyrinogen III(8-) | intracellular | 2.1.1.107 | PMCN06_1557 | -
Uroporphyrinogen-III carboxy-lyase | 4 H(+) + uroporphyrinogen III(8-) <=> 4 CO(2) + coproporphyrinogen III(4-) | intracellular | 4.1.1.37 | PMCN06_2037 | -
Uroporphyrinogen I carboxy-lyase | 4 H(+) + uroporphyrinogen I <=> 4 CO(2) + coproporphyrinogen I | intracellular | 4.1.1.37 | PMCN06_2037 | -
Coproporphyrinogen:oxygen oxidoreductase(decarboxylating) | 2 H(+) + dioxygen + coproporphyrinogen III(4-) <=> 2 CO(2) + 2 H2O + protoporphyrinogen(2-) | intracellular | 1.3.3.3 | PMCN06_1537 or PMCN06_2189 | -
protoporphyrinogen-IX:oxygen oxidoreductase | 3 hydrogen peroxide + Protoporphyrin <=> protoporphyrinogen(2-) + 3 dioxygen | intracellular | 1.3.3.4 | PMCN06_1764 | -
Hydroxymethylbilane hydro-lyase(cyclizing) | H2O + uroporphyrinogen III(8-) <=> preuroporphyrinogen(8-) | intracellular | 4.2.1.75 | PMCN06_1558 | -
porphobilinogen:(4-[2-carboxyethyl]-3-[carboxymethyl]pyrrol-2-yl)methyltransferase (hydrolysing) | H2O + 4 porphobilinogen(1-) <=> 4 NH4(+) + preuroporphyrinogen(8-) | intracellular | 2.5.1.61, 4.2.1.24, 4.3.1.8 | PMCN06_1559 | -
5-aminolevulinate hydro-lyase (adding 5-aminolevulinate and cyclizing; porphobilinogen-forming) | H(+) + 2 H2O + porphobilinogen(1-) <=> 2 5-aminolevulinate | intracellular | 4.2.1.24 | PMCN06_2166 | -
(S)-4-Amino-5-oxopentanoate 4,5-aminomutase | 5-aminolevulinate <=> (S)-4-amino-5-oxopentanoic acid zwitterion | intracellular | 5.4.3.8 | PMCN06_0482 | -
L-glutamate-semialdehyde: NADP+ oxidoreductase(L-glutamyl-tRNA(Glu)-forming) | H(+) + NADPH + L-glutamyl-tRNA(Glu) <=> (S)-4-amino-5-oxopentanoic acid zwitterion + NADP(+) + tRNA(Glu) | intracellular | 1.2.1.70 | PMCN06_0746 | -
L-glutamate:tRNA(Glu) ligase (AMP-forming) | ATP + L-glutamate + tRNA(Glu) <=> diphosphate(3-) + AMP + L-glutamyl-tRNA(Glu) | intracellular | 6.1.1.17, 6.1.1.24 | PMCN06_0042 | -

Subsystem: Porphyrin and chlorophyll metabolism